Organism: Mus musculus
Category: Metabolite Pathway / Metabolic
Propagated by homology from SMP0026852

Description
A triglyceride (TG, triacylglycerol, TAG, or triacylglyceride) is an ester derived from glycerol and three fatty acids. Triglycerides are the main constituents of body fat in humans and other animals, as well as vegetable fat. They are also present in the blood to enable the bidirectional transference of adipose fat and blood glucose from the liver, and are a major component of human skin oils (Wikipedia). De novo biosynthesis of triglycerides is also known as the phosphatidic acid pathway, and it is mainly associated with the liver and adipose tissue. All membrane-localized enzymes are coloured dark green in the image. First, dihydroxyacetone phosphate (or glycerone phosphate) from glycolysis is used by the cytosolic enzyme glycerol-3-phosphate dehydrogenase [NAD(+)] to synthesize sn-glycerol 3-phosphate. Second, the mitochondrial outer membrane enzyme glycerol-3-phosphate acyltransferase esterifies an acyl-group to the sn-1 position of sn-glycerol 3-phosphate to form 1-acyl-sn-glycerol 3-phosphate (lysophosphatidic acid or LPA). The next three steps are localized to the endoplasmic reticulum membrane. The enzyme 1-acyl-sn-glycerol-3-phosphate acyltransferase converts LPA into phosphatidic acid (1,2-diacyl-sn-glycerol 3-phosphate) by esterifying an acyl-group to the sn-2 position of the glycerol backbone. Next, magnesium-dependent phosphatidate phosphatase catalyzes the conversion of phosphatidic acid into diacylglycerol. Last, the enzyme diacylglycerol O-acyltransferase synthesizes triacylglycerol from diacylglycerol and a fatty acyl-CoA.

Steps
1. NADH + Dihydroxyacetone phosphate + Hydrogen Ion => NAD + Glycerol 3-phosphate; enzyme: Glycerol-3-phosphate dehydrogenase [NAD(+)], cytoplasmic (Gpd1)
2. Decanoyl-CoA + Glycerol 3-phosphate => Coenzyme A + LPA(10:0/0:0); enzyme: Glycerol-3-phosphate acyltransferase 1, mitochondrial (Gpam)
3. Transport: LPA(10:0/0:0) [Mitochondrial Outer Membrane] => LPA(10:0/0:0) [Endoplasmic Reticulum Membrane]
4. LPA(10:0/0:0) + Tetradecanoyl-CoA => Coenzyme A + PA(10:0/14:0); enzyme: 1-acyl-sn-glycerol-3-phosphate acyltransferase beta (Agpat2)
5. PA(10:0/14:0) + Water => DG(10:0/14:0/0:0) + Phosphate; enzyme: Phosphatidate phosphatase LPIN1 (Lpin1)
6. DG(10:0/14:0/0:0) + Tetradecanoyl-CoA => Coenzyme A + TG(10:0/14:0/14:0); enzyme: Diacylglycerol O-acyltransferase 1 (Dgat1)

Linked pathways
Glycolysis via Dihydroxyacetone phosphate

Proteins
Diacylglycerol O-acyltransferase 1 (Dgat1, Q9Z2A7); Glycerol-3-phosphate acyltransferase 1, mitochondrial (Gpam, Q61586); Phosphatidate phosphatase LPIN1 (Lpin1, Q91ZP3); 1-acyl-sn-glycerol-3-phosphate acyltransferase beta (Agpat2, Q8K3K7); Glycerol-3-phosphate dehydrogenase [NAD(+)], cytoplasmic (Gpd1, P13707)

Metabolites
Coenzyme A; DG(10:0/14:0/0:0); Decanoyl-CoA; Dihydroxyacetone phosphate; Glycerol 3-phosphate; Hydrogen Ion; LPA(10:0/0:0); NAD; NADH; PA(10:0/14:0); Phosphate; TG(10:0/14:0/14:0); Tetradecanoyl-CoA; Water

References
PMID 8944226, PMID 3027100, PMID 3755721, PMID 3015943, PMID 11792863, PMID 11138012, PMID 16141072

Pathway: De Novo Triacylglycerol Biosynthesis TG(10:0/14:0/14:0) (SMP0101224, PW102264)